One subsystem of Lactobacillus crispatus strain VMC2 (Tjmoutinho/Lactobacillus), a genome-scale metabolic model of Lactobacillus crispatus: 5 reactions and 6 genes.
The model file names no subsystems; reactions are grouped by the subsystem or pathway that their identifiers have in BiGG, VMH, KEGG or MetaCyc, so a group may be only a fragment of its pathway.

reaction | equation | compartment | EC | gene rule | PMID
Methylthioadenosine methylthioribohydrolase | H2O + 5-Methylthioadenosine ⇌ Adenine + 5-Methylthio-D-ribose | cytosol | 3.2.2.16, 3.2.2.9 | 47770__SBML_DOT#SBML_DOT__peg_._1242 and 47770__SBML_DOT#SBML_DOT__peg_._1242 | -
S-Adenosyl-L-homocysteine homocysteinylribohydrolase | H2O + S-Adenosyl-homocysteine ⇌ Adenine + S-Ribosylhomocysteine | cytosol | 3.2.2.9 | 47770__SBML_DOT#SBML_DOT__peg_._1242 and 47770__SBML_DOT#SBML_DOT__peg_._1242 | -
3-Mercaptolactate:NAD+ oxidoreductase | NAD + 3-Mercaptolactate ⇌ NADH + H+ + Mercaptopyruvate | cytosol | 1.1.1.27 | 47770__SBML_DOT#SBML_DOT__peg_._1269 or 47770__SBML_DOT#SBML_DOT__peg_._418 or 47770__SBML_DOT#SBML_DOT__peg_._54 | -
S-Adenosyl-L-methionine:L-homocysteine S-methyltransferase | S-Adenosyl-L-methionine + Homocysteine → S-Adenosyl-homocysteine + L-Methionine + H+ | cytosol | 2.1.1.10 | 47770__SBML_DOT#SBML_DOT__peg_._352 | -
ATP:L-methionine S-adenosyltransferase | H2O + ATP + L-Methionine → Phosphate + PPi + S-Adenosyl-L-methionine + H+ | cytosol | 2.5.1.6 | 47770__SBML_DOT#SBML_DOT__peg_._1110 | -

Subsystem: Cysteine and methionine metabolism